# Sulfur relay system - Enterobacter sp. LU1
KEGG pathway entl04122
Organism: Enterobacter sp. LU1 (Prokaryotes > Bacteria > Enterobacteria > Enterobacter)
The steps and any description are KEGG's general ones. This genome's genes are matched to them by orthology.
Only part of this genome's gene assignments is listed here.
Class: Genetic Information Processing > Folding, sorting and degradation

Ubiquitin and ubiquitin-like proteins (Ubls) are signalling messengers that control many cellular functions, such as cell proliferation, apoptosis, and DNA repair. It is suggested that Ub-protein modification evolved from prokaryotic sulfurtransfer systems. Molybdenum cofactor (Moco) and thiamin are sulfur-containing cofactors whose biosynthesis includes a key sulfur transfer step that uses unique sulfur carrier proteins, MoaD and ThiS. Ubiquitin, MoaD, and ThiS are all structurally related proteins whose C-termini are activated through adenylation by homologous E1-like enzymes. s2T biosynthesis may share similar chemistry with Moco and thiamin synthesis. In Saccharomyces cerevisiae, Urm1 and Uba4 function as part of a ubl protein conjugation system, though they have sequence homology to bacterial sulfur-transfer enzymes and the ability to function in sulfur transfer.

Interactions and regulation (reference wiring, genes placed by orthology):
- iscS activates sseA.
- iscS activates tusA.
- tusA activates tusD.
- tusD activates tusC and tusE.
- tusE activates mnmA by binding.
- moaD binds moeB.
- moaD activates moaE.
- iscS activates moeB.
- tusB activates tusC.
- iscS activates thiI.
- thiI binds thiF.
- thiS activates thiF.

Genes:
- mnmA (FZF21_01325): tRNA-uridine 2-sulfurtransferase [K00566; EC 2.8.1.13]
- sseA (FZF21_16600): thiosulfate/3-mercaptopyruvate sulfurtransferase [K01011; EC 2.8.1.1, 2.8.1.2]
- thiF (FZF21_08705): sulfur carrier protein ThiS adenylyltransferase [K03148; EC 2.7.7.73]
- thiI (FZF21_05270): tRNA uracil 4-sulfurtransferase [K03151; EC 2.8.1.4]
- thiS (FZF21_08710): sulfur carrier protein [K03154]
- moaE (FZF21_03075): molybdopterin synthase catalytic subunit [K03635; EC 2.8.1.12]
- moaD (FZF21_03080): sulfur-carrier protein [K03636]
- moaC (FZF21_03085): cyclic pyranopterin monophosphate synthase [K03637; EC 4.6.1.17]
- moaB (FZF21_03090): molybdopterin adenylyltransferase [K03638; EC 2.7.7.75]
- moaA (FZF21_03095): GTP 3',8-cyclase [K03639; EC 4.1.99.22]
- mog (FZF21_06715): molybdopterin adenylyltransferase [K03831; EC 2.7.7.75]
- tusA (FZF21_11575): tRNA 2-thiouridine synthesizing protein A [K04085; EC 2.8.1.-]
- iscS (FZF21_16550): cysteine desulfurase [K04487; EC 2.8.1.7]
- tusD (FZF21_12155): tRNA 2-thiouridine synthesizing protein D [K07235; EC 2.8.1.-]
- tusC (FZF21_12160): tRNA 2-thiouridine synthesizing protein C [K07236]
- tusB (FZF21_12165): tRNA 2-thiouridine synthesizing protein B [K07237]
- tusE (FZF21_02060): tRNA 2-thiouridine synthesizing protein E [K11179; EC 2.8.1.-]
- moeB (FZF21_02770): molybdopterin-synthase adenylyltransferase [K21029; EC 2.7.7.80]
